Cardiolipin Biosynthesis CL(16:0/14:0/22:5(7Z,10Z,13Z,16Z,19Z)/20:5(5Z,8Z,11Z,14Z,17Z)) (SMP0205837)

Organism: Homo sapiens
Category: Metabolite Pathway / Metabolic

Description
Cardiolipin (CL) is an important component of the inner mitochondrial membrane where it constitutes about 20% of the total lipid composition. It is essential for the optimal function of numerous enzymes that are involved in mitochondrial energy metabolism (Wikipedia). Cardiolipin biosynthesis occurs mainly in the mitochondria, but there also exists an alternative synthesis route for CDP-diacylglycerol that takes place in the endoplasmic reticulum. This second route may supplement this pathway. All membrane-localized enzymes are coloured dark green in the image. First, dihydroxyacetone phosphate (or glycerone phosphate) from glycolysis is used by the cytosolic enzyme glycerol-3-phosphate dehydrogenase [NAD(+)] to synthesize sn-glycerol 3-phosphate. Second, the mitochondrial outer membrane enzyme glycerol-3-phosphate acyltransferase esterifies an acyl-group to the sn-1 position of sn-glycerol 3-phosphate to form 1-acyl-sn-glycerol 3-phosphate (lysophosphatidic acid or LPA). Third, the enzyme 1-acyl-sn-glycerol-3-phosphate acyltransferase converts LPA into phosphatidic acid (PA or 1,2-diacyl-sn-glycerol 3-phosphate) by esterifying an acyl-group to the sn-2 position of the glycerol backbone. PA is then transferred to the inner mitochondrial membrane to continue cardiolipin synthesis. Fourth, magnesium-dependent phosphatidate cytidylyltransferase catalyzes the conversion of PA into CDP-diacylglycerol. Fifth, CDP-diacylglycerol--glycerol-3-phosphate 3-phosphatidyltransferase synthesizes phosphatidylglycerophosphate (PGP). Sixth, phosphatidylglycerophosphatase and protein-tyrosine phosphatase dephosphorylates PGP to form phosphatidylglycerol (PG). Last, cardiolipin synthase catalyzes the synthesis of cardiolipin by transferring a phosphatidyl group from a second CDP-diacylglycerol to PG. It requires a divalent metal cation cofactor.

Reactions among these elements
1. Dihydroxyacetone phosphate + NADH => Glycerol 3-phosphate + NAD; catalyst: Glycerol-3-phosphate dehydrogenase [NAD(+)], cytoplasmic (GPD1)

Proteins
Glycerol-3-phosphate dehydrogenase [NAD(+)], cytoplasmic (GPD1, P21695); 1-Acyl-sn-glycerol-3-phosphate acyltransferase epsilon (AGPAT5, Q9NUQ2); Phosphatidate cytidylyltransferase 2 (CDS2, O95674); CDP-diacylglycerol--glycerol-3-phosphate 3-phosphatidyltransferase, mitochondrial (PGS1, Q32NB8); Phosphatidylglycerophosphatase and protein-tyrosine phosphatase 1 (PTPMT1, Q8WUK0); Cardiolipin synthase (CRLS1, Q9UJA2); Glycerol-3-phosphate acyltransferase

Genes in the diagram
GPAM

Metabolites
CDP-DG(16:0/14:0); Coenzyme A; Cytidine monophosphate; Cytidine triphosphate; Dihydroxyacetone phosphate; Glycerol 3-phosphate; Hydrogen Ion; LysoPA(16:0/0:0); NAD; NADH; PA(16:0/14:0); PG(16:0/16:0); PGP(16:0/14:0); Phosphate; Pyrophosphate; Tetradecanoyl-CoA ; Water

References
PMID 16678169, PMID 21173190, PMID 22409430, PMID 18238778, PMID 24549054, PMID 7772607, PMID 14702039, PMID 17974005